Glutamicibacter_sp_S1_bc1_testmultiplegenomes (TheMEMOLab/SalmonMicrobialGenomeAtlas_SMGA): Pentose and glucuronate interconversions
Organism: an organism or community that the file does not name
13 reactions and 14 genes.

- 2,5-Dioxopentanoate + H2O + NADP+ ⇌ 2-Oxoglutarate + 2 H+ + NADPH in the cytosol. 2,5-dioxopentanoate:NADP+ 5-oxidoreductase, encoded by Glutamicibacter_sp._S1_bc1__testmultiplegenomes.RAST.CDS.1562 or Glutamicibacter_sp._S1_bc1__testmultiplegenomes.RAST.CDS.1266.
- D-ribulose 5-phosphate(2-) ⇌ D-Arabinose 5-phosphate in the cytosol. arabinose-5-phosphate isomerase (EC 5.3.1.13), no gene assigned.
- L-arabinitol + NADP+ ⇌ L-arabinose + H+ + NADPH in the cytosol. L-arabinitol:NADP oxidoreductase, encoded by Glutamicibacter_sp._S1_bc1__testmultiplegenomes.RAST.CDS.2857 or Glutamicibacter_sp._S1_bc1__testmultiplegenomes.RAST.CDS.2506 or Glutamicibacter_sp._S1_bc1__testmultiplegenomes.RAST.CDS.180.
- L-arabinose ⇌ L-Ribulose in the cytosol. L-arabinose isomerase (EC 5.3.1.4, 5.3.1.5), encoded by Glutamicibacter_sp._S1_bc1__testmultiplegenomes.RAST.CDS.1883.
- D-glucuronate ⇌ D-Fructuronate in the cytosol. glucuronate isomerase (D-glucuronate) (EC 5.3.1.12), encoded by Glutamicibacter_sp._S1_bc1__testmultiplegenomes.RAST.CDS.2140.
- D-Mannonate + NAD+ ⇌ D-Fructuronate + H+ + NADH in the cytosol. Mannonate oxidoreductase (EC 1.1.1.57), encoded by Glutamicibacter_sp._S1_bc1__testmultiplegenomes.RAST.CDS.2141.
- D-Galacturonate ⇌ D-Tagaturonate in the cytosol. glucuronate isomerase (D-galacturonate) (EC 5.3.1.12), encoded by Glutamicibacter_sp._S1_bc1__testmultiplegenomes.RAST.CDS.2140.
- L-Lyxose → L-xylulose in the cytosol. Lyxose isomerase (EC 5.3.1.-), encoded by Glutamicibacter_sp._S1_bc1__testmultiplegenomes.RAST.CDS.1852.
- ATP + L-xylulose ⇌ ADP + H+ + L-Xylulose 1-phosphate in the cytosol. Rhamnulokinase, encoded by Glutamicibacter_sp._S1_bc1__testmultiplegenomes.RAST.CDS.1849.
- D-Mannonate → 2-Dehydro-3-deoxy-D-gluconate + H2O in the cytosol. D-mannonate hydrolyase (EC 4.2.1.8), encoded by Glutamicibacter_sp._S1_bc1__testmultiplegenomes.RAST.CDS.2142.
- L-Ribulose 5-phosphate ⇌ D-xylulose 5-phosphate(2-) in the cytosol. L-ribulose-phosphate 4-epimerase (EC 5.1.3.4), encoded by Glutamicibacter_sp._S1_bc1__testmultiplegenomes.RAST.CDS.1884.
- H2O + 2 NAD+ + UDPglucose ⇌ 3 H+ + 2 NADH + UDP-D-glucuronate in the cytosol. UDPglucoseNAD+ oxidoreductase, encoded by Glutamicibacter_sp._S1_bc1__testmultiplegenomes.RAST.CDS.744.
- aldehydo-D-xylose ⇌ D-xylulose in the cytosol. xylose isomerase (EC 5.3.1.5), encoded by Glutamicibacter_sp._S1_bc1__testmultiplegenomes.RAST.CDS.2210.

Genes: Glutamicibacter_sp._S1_bc1__testmultiplegenomes.RAST.CDS.1562, Glutamicibacter_sp._S1_bc1__testmultiplegenomes.RAST.CDS.1266, Glutamicibacter_sp._S1_bc1__testmultiplegenomes.RAST.CDS.2857, Glutamicibacter_sp._S1_bc1__testmultiplegenomes.RAST.CDS.2506, Glutamicibacter_sp._S1_bc1__testmultiplegenomes.RAST.CDS.180, Glutamicibacter_sp._S1_bc1__testmultiplegenomes.RAST.CDS.1883, Glutamicibacter_sp._S1_bc1__testmultiplegenomes.RAST.CDS.2140, Glutamicibacter_sp._S1_bc1__testmultiplegenomes.RAST.CDS.1852, Glutamicibacter_sp._S1_bc1__testmultiplegenomes.RAST.CDS.2141, Glutamicibacter_sp._S1_bc1__testmultiplegenomes.RAST.CDS.2142, Glutamicibacter_sp._S1_bc1__testmultiplegenomes.RAST.CDS.1884, Glutamicibacter_sp._S1_bc1__testmultiplegenomes.RAST.CDS.1849, Glutamicibacter_sp._S1_bc1__testmultiplegenomes.RAST.CDS.744, Glutamicibacter_sp._S1_bc1__testmultiplegenomes.RAST.CDS.2210